filtered-Reactions.tbl (DriesClose/Validation-PaRMMoSaHN): thiamine diphosphate biosynthesis III (Staphylococcus)
Organism: an organism or community that the file does not name
4 reactions and 1 gene.

reaction | equation | compartment | EC | gene rule | PMID
ATP:thiamine diphosphotransferase | ATP + Thiamin → H+ + TPP + AMP | cytosol | 2.7.6.2 | - | -
ATP:thiamine-diphosphate phosphotransferase | TPP + ATP → ADP + Thiamin triphosphate | cytosol | 2.7.6.2 | - | -
2-methyl-4-amino-5-hydroxymethylpyrimidine-diphosphate:4-methyl-5-(2-phosphoethyl)-thiazole 2-methyl-4-aminopyridine-5-methenyltransferase | 4-Methyl-5--2-phosphoethyl-thiazole + 4-Amino-2-methyl-5-diphosphomethylpyrimidine → PPi + Thiamine phosphate | cytosol | 2.5.1.3 | MAHDIM_07205 | -
thiamine-phosphate diphosphorylase | H+ + 4-Amino-2-methyl-5-diphosphomethylpyrimidine + 2-(2-Carboxy-4-methylthiazol-5-yl)ethyl phosphate → PPi + CO2 + Thiamine phosphate | cytosol | 2.5.1.3 | MAHDIM_07205 | -